IMP synthesis in Arabidopsis thaliana
Subsystem of Result_Arabidopsis_CoreModel (ankueken/SCC), a genome-scale metabolic model of Arabidopsis thaliana. It holds 10 reactions and 12 genes.

reaction | equation | compartment | EC | gene rule | PMID
ATase_h | H2O, water + 5-Phosphoribosyl 1-pyrophosphate + Glutamine -> H+, proton + Diphosphate, Pyrophosphate + Glutamate + 5-Phospho-beta-D-ribosylamine | chloroplast | 2.4.2.14 | ASE1 or ASE2 or ASE3 | -
Adenylo-SCA lyase | H+, proton + 1-(5-Phosphoribosyl)-4-(N-succino-carboxamide)-5-aminoimidazole -> Fumarate + 5-Amino-1-(5-Phospho-D-ribosyl)imidazole-4-carboxamide | chloroplast | 4.3.2.2 | AT4G18440 or AT1G36280 | -
AICAR formyltransferase | 10-Formyltetrahydrofolate + 5-Amino-1-(5-Phospho-D-ribosyl)imidazole-4-carboxamide -> 2 H+, proton + 5,6,7,8-Tetrahydrofolate + 5-phosphoribosyl-5-formamido-4-imidazole carboxamide | chloroplast | 2.1.2.3 | AT2G35040 | -
IMP cyclohydrolase | 5-phosphoribosyl-5-formamido-4-imidazole carboxamide -> H2O, water + Inosine 5-phosphate | chloroplast | 3.5.4.10 | AT2G35040 | -
FGAM synthase | H2O, water + ATP + Glutamine + 5-Phospho-D-ribosyl-N-formylglycineamide -> 2 H+, proton + ADP + Orthophosphate + Glutamate + 5-Phospho-D-ribosyl-N-formylglycineamidine | chloroplast | 6.3.5.3 | PUR4 | -
FGAM cyclo-ligase | ATP + 5-Phospho-D-ribosyl-N-formylglycineamidine -> H+, proton + ADP + Orthophosphate + 5-Aminoimidazole ribonucleotide | chloroplast | 6.3.3.1 | PUR5 | -
AIR carboxylase | CO2, carbon dioxide + 5-Aminoimidazole ribonucleotide -> H+, proton + 4-Carboxyaminoimidazole ribonucleotide | chloroplast | 4.1.1.21 | AT2G37690 | -
SAICAR synthase | ATP + Aspartate + 4-Carboxyaminoimidazole ribonucleotide -> H+, proton + ADP + Orthophosphate + 1-(5-Phosphoribosyl)-4-(N-succino-carboxamide)-5-aminoimidazole | chloroplast | 6.3.2.6 | PUR7 | -
PRA-Gly ligase | ATP + Glycine + 5-Phospho-beta-D-ribosylamine -> H+, proton + ADP + Orthophosphate + 5-Phospho-D-ribosylglycineamide | chloroplast | 6.3.4.13 | PUR2 | -
GAR formyltransferase | 10-Formyltetrahydrofolate + 5-Phospho-D-ribosylglycineamide -> 2 H+, proton + 5,6,7,8-Tetrahydrofolate + 5-Phospho-D-ribosyl-N-formylglycineamide | chloroplast | 2.1.2.2 | AT1G31220 | -